A KEGG organism pathway
Organism: Streptococcus suis SC84 (serotype 2) (Prokaryotes > Bacteria > Bacilli > Streptococcus)
Genes are placed on KEGG's reference pathway by orthology. The organism may not use every step.

[Genes]
- SSUSC84_1420: putative lipoprotein [K13730]
- mrp (SSUSC84_0671): muramidase-released protein precursor (136 kDa surface protein) [K13732]

This pathway is Bacterial invasion of epithelial cells - Streptococcus suis SC84 (serotype 2).
KEGG pathway sss05100
Class: Human Diseases > Infectious disease: bacterial
